new_model_v2 (LewisLabUCSD/celegans_reconciliation): Core modifications of N-Glycans
Organism: an organism or community that the file does not name
25 reactions and 5 genes.

1. RXN909_289_c, EC 3.2.1.52
   H2O + MGn -> MM + N-Acetyl-D-glucosamine  (cytosol)
   Genes: C14C11.3
   Note: proteins: C14C11.3

2. RXN909_298_c
   MM + GDP-L-fucose -> MMF3b + proton + GDP  (cytosol)
   Genes: T05A7.5
   Note: proteins: T05A7.5

3. RXN909_299_c
   MM + GDP-L-fucose -> MMF3 + proton + GDP  (cytosol)
   Genes: K08F8.3
   Note: proteins: K08F8.3

4. RXN909_289_m, EC 3.2.1.52
   H2O + MGn -> MM + N-Acetyl-D-glucosamine  (mitochondrion)
   Genes: C14C11.3
   Note: proteins: C14C11.3

5. RXN909_304_m, EC 3.2.1.52
   H2O + MGnF6Gal -> MMF6Gal + N-Acetyl-D-glucosamine  (mitochondrion)
   Genes: C14C11.3
   Note: proteins: C14C11.3

6. RXN909_307_m, EC 3.2.1.52
   H2O + MGnF3F6GalB -> MMF3F6GalB + N-Acetyl-D-glucosamine  (mitochondrion)
   Genes: C14C11.3
   Note: proteins: C14C11.3

7. RXN909_303_m, EC 3.2.1.52
   H2O + MGnF3F6b -> N-Acetyl-D-glucosamine + MMF3F6b  (mitochondrion)
   Genes: C14C11.3
   Note: proteins: C14C11.3

8. RXN909_290_c, EC 2.4.1.68
   MGn + GDP-L-fucose -> MGnF6 + proton + GDP  (cytosol)
   Genes: C10F3.6
   Note: proteins: C10F3.6

9. RXN909_296_c
   MGnF6 + UDPgalactose -> MGnF6Gal + proton + UDP  (cytosol)
   Genes: M03F8.4
   Note: proteins: M03F8.4

10. RXN909_304_c, EC 3.2.1.52
   H2O + MGnF6Gal -> MMF6Gal + N-Acetyl-D-glucosamine  (cytosol)
   Genes: C14C11.3
   Note: proteins: C14C11.3

11. RXN909_306_c
   MMF6Gal + GDP-L-fucose -> MMF3F6GalB + proton + GDP  (cytosol)
   Genes: T05A7.5
   Note: proteins: T05A7.5

12. RXN909_311_c
   MMF3F6GalB + GDP-L-fucose -> MMF3F3F6Gal + proton + GDP  (cytosol)
   Genes: K08F8.3
   Note: proteins: K08F8.3

13. RXN909_308_c
   MMF6Gal + GDP-L-fucose -> MMF3F6Gal + proton + GDP  (cytosol)
   Genes: K08F8.3
   Note: proteins: K08F8.3

14. RXN909_312_c
   MMF3F6Gal + GDP-L-fucose -> MMF3F3F6Gal + proton + GDP  (cytosol)
   Genes: T05A7.5
   Note: proteins: T05A7.5

15. RXN909_305_c
   MGnF6Gal + GDP-L-fucose -> MGnF3F6GalB + proton + GDP  (cytosol)
   Genes: T05A7.5
   Note: proteins: T05A7.5

16. RXN909_307_c, EC 3.2.1.52
   H2O + MGnF3F6GalB -> MMF3F6GalB + N-Acetyl-D-glucosamine  (cytosol)
   Genes: C14C11.3
   Note: proteins: C14C11.3

17. RXN909_297_c
   MGnF6 + GDP-L-fucose -> MGnF3F6b + proton + GDP  (cytosol)
   Genes: T05A7.5
   Note: proteins: T05A7.5

18. RXN909_303_c, EC 3.2.1.52
   H2O + MGnF3F6b -> N-Acetyl-D-glucosamine + MMF3F6b  (cytosol)
   Genes: C14C11.3
   Note: proteins: C14C11.3

19. RXN909_302_c
   MMF3F6b + GDP-L-fucose -> MMF3F3F6 + proton + GDP  (cytosol)
   Genes: K08F8.3
   Note: proteins: K08F8.3

20. RXN909_294_c, EC 3.2.1.52
   H2O + MGnF6 -> N-Acetyl-D-glucosamine + MMF6  (cytosol)
   Genes: C14C11.3
   Note: proteins: C14C11.3

21. RXN909_295_c
   MMF6 + GDP-L-fucose -> MMf3F6 + proton + GDP  (cytosol)
   Genes: K08F8.3
   Note: proteins: K08F8.3

22. RXN909_300_c
   MMf3F6 + GDP-L-fucose -> MMF3F3F6 + proton + GDP  (cytosol)
   Genes: T05A7.5
   Note: proteins: T05A7.5

23. RXN909_301_c
   MMF6 + GDP-L-fucose -> MMF3F6b + proton + GDP  (cytosol)
   Genes: T05A7.5
   Note: proteins: T05A7.5

24. RXN909_290_m, EC 2.4.1.68
   MGn + GDP-L-fucose -> MGnF6 + H+ + GDP  (mitochondrion)
   Genes: C10F3.6
   Note: proteins: C10F3.6

25. RXN909_294_m, EC 3.2.1.52
   H2O + MGnF6 -> N-Acetyl-D-glucosamine + MMF6  (mitochondrion)
   Genes: C14C11.3
   Note: proteins: C14C11.3

Genes: M03F8.4, K08F8.3, C14C11.3, T05A7.5, C10F3.6